Glycerophospholipid metabolism in an organism or community that the file does not name
Subsystem of Model Exported from COBRA Toolbox (yms-xjtu/gsmmv1), a genome-scale metabolic model of an organism or community that the file does not name. It holds 26 reactions and 15 genes.

1. sn-Glycero-3-phosphocholine glycerophosphohydrolase, EC 3.1.4.46
   H2O + Glycerophosphocholine → H+ + Glycerol-3-phosphate + Choline  (cytosol)
   Genes: TX73_RS16225

2. sn-Glycerol-3-phosphate:NADP+ 2-oxidoreductase, EC 1.1.1.94
   NADP + Glycerol-3-phosphate ⇌ NADPH + H+ + Glycerone-phosphate  (cytosol)
   Genes: TX73_RS01320

3. sn-Glycerol-3-phosphate:(acceptor) 2-oxidoreductase, EC 1.1.5.3
   FAD + Glycerol-3-phosphate ⇌ Glycerone-phosphate + FADH2  (cytosol)
   Genes: TX73_RS22860

4. CDP-diacylglycerol:sn-glycerol-3-phosphate 3-phosphatidyltransferase_DA, EC 2.7.8.5
   100 Glycerol-3-phosphate + CDP-diacylglycerol → 100 CMP + 100 H+ + Phosphatidylglycerophosphate  (cytosol)
   Genes: TX73_RS06005

5. Phosphatidylglycerophosphate phosphohydrolase_DA, EC 3.1.3.27
   100 H2O + Phosphatidylglycerophosphate → 100 Phosphate + Phosphatidylglycerol  (cytosol)

6. CDP-diacylglycerol:phosphatidylglycerol 3-phosphatidyltransferase_DA, EC 2.7.8.41
   CDP-diacylglycerol + Phosphatidylglycerol → 100 CMP + 100 H+ + Cardiolipin  (cytosol)
   Genes: TX73_RS15780

7. dark/aerobic phosphatidate pool synthesis_DA, EC 2.3.1.15, 2.3.1.51
   100 Glycerol-3-phosphate + 7 hexadecanoyl-acp + 183 Octadecenoyl-ACP + 10 Hexadecenoyl-ACP → 1,2-diacyl-sn-glycerol 3-phosphate + 200 ACP  (cytosol)
   Genes: TX73_RS16130 and TX73_RS24595

8. CTP:phosphatidate cytidyltransferase_DA, EC 2.7.7.41
   100 CTP + 1,2-diacyl-sn-glycerol 3-phosphate → 100 PPi + CDP-diacylglycerol  (cytosol)
   Genes: TX73_RS15115

9. CDP-diacylglycerol:choline O-phosphatidyltransferase_DA, EC 2.7.8.24
   100 Choline + CDP-diacylglycerol → 100 CMP + 100 H+ + Lecithin  (cytosol)
   Genes: TX73_RS13850

10. CDP-diacylglycerol:L-serine 3-phosphatidyltransferase_DA, EC 2.7.8.8
   100 L-Serine + CDP-diacylglycerol → 100 CMP + 100 H+ + ps_BS  (cytosol)
   Genes: TX73_RS10345

11. Phsophatidyl-L-serine carboxy-lyase (n-C120)_DA, EC 4.1.1.65
   100 H+ + ps_BS → 100 CO2 + Phosphatidylethanolamine  (cytosol)
   Genes: TX73_RS10340

12. S-adenosyl-L-methionine:phosphatidylethanolamine N-methyltransferase_DA, EC 2.1.1.17
   100 S-Adenosyl-L-methionine + Phosphatidylethanolamine → 100 S-Adenosyl-homocysteine + 100 H+ + Phosphatidyl-N-methylethanolamine  (cytosol)
   Genes: TX73_RS01740 or TX73_RS06705

13. S-adenosyl-L-methionine:phosphatidylethanolamine N-methyltransferase_LN, EC 2.1.1.17
   100 S-Adenosyl-L-methionine + Phosphatidylethanolamine ⇌ 100 S-Adenosyl-homocysteine + 100 H+ + Phosphatidyl-N-methylethanolamine  (cytosol)
   Genes: TX73_RS01740 or TX73_RS06705

14. S-adenosyl-L-methionine:phosphatidyl-N-methylethanolamine N-methyltransferase_LN, EC 2.1.1.71
   100 S-Adenosyl-L-methionine + Phosphatidyl-N-methylethanolamine ⇌ 100 S-Adenosyl-homocysteine + 100 H+ + Phosphatidyl-N-dimethylethanolamine  (cytosol)
   Genes: TX73_RS01740 or TX73_RS06705

15. S-adenosyl-L-methionine:phosphatidyl-N-dimethylethanolamine N-methyltransferase_LN, EC 2.1.1.71
   100 S-Adenosyl-L-methionine + Phosphatidyl-N-dimethylethanolamine ⇌ 100 S-Adenosyl-homocysteine + 100 H+ + Lecithin  (cytosol)
   Genes: TX73_RS01740 or TX73_RS06705

16. CDP-diacylglycerol:choline O-phosphatidyltransferase_LN, EC 2.7.8.24
   100 Choline + CDP-diacylglycerol ⇌ 100 CMP + 100 H+ + Lecithin  (cytosol)
   Genes: TX73_RS13850

17. S-adenosyl-L-methionine:phosphatidyl-N-methylethanolamine N-methyltransferase_DA, EC 2.1.1.71
   100 S-Adenosyl-L-methionine + Phosphatidyl-N-methylethanolamine → 100 S-Adenosyl-homocysteine + 100 H+ + Phosphatidyl-N-dimethylethanolamine  (cytosol)
   Genes: TX73_RS01740 or TX73_RS06705

18. S-adenosyl-L-methionine:phosphatidyl-N-dimethylethanolamine N-methyltransferase_DA, EC 2.1.1.71
   100 S-Adenosyl-L-methionine + Phosphatidyl-N-dimethylethanolamine → 100 S-Adenosyl-homocysteine + 100 H+ + Lecithin  (cytosol)
   Genes: TX73_RS01740 or TX73_RS06705

19. light/anaerobic phosphatidate pool synthesis_LN, EC 2.3.1.15, 2.3.1.51
   100 Glycerol-3-phosphate + 26 hexadecanoyl-acp + 6 (2E)-Hexadecenoyl-[acp] + 14 Stearoyl-[acyl-carrier protein] + 154 (2E)-Octadecenoyl-[acp] → 200 ACP + 1,2-diacyl-sn-glycerol 3-phosphate  (cytosol)
   Genes: TX73_RS16130 and TX73_RS24595

20. CTP:phosphatidate cytidyltransferase_LN, EC 2.7.7.41
   100 CTP + 1,2-diacyl-sn-glycerol 3-phosphate ⇌ 100 PPi + CDP-diacylglycerol  (cytosol)
   Genes: TX73_RS15115

21. CDP-diacylglycerol:sn-glycerol-3-phosphate 3-phosphatidyltransferase_LN, EC 2.7.8.5
   100 Glycerol-3-phosphate + CDP-diacylglycerol ⇌ 100 CMP + 100 H+ + Phosphatidylglycerophosphate  (cytosol)
   Genes: TX73_RS06005

22. Phosphatidylglycerophosphate phosphohydrolase_LN, EC 3.1.3.27
   100 H2O + Phosphatidylglycerophosphate → 100 Phosphate + Phosphatidylglycerol  (cytosol)

23. CDP-diacylglycerol:phosphatidylglycerol 3-phosphatidyltransferase_LN, EC 2.7.8.41
   CDP-diacylglycerol + Phosphatidylglycerol ⇌ 100 CMP + 100 H+ + Cardiolipin  (cytosol)

24. sn-Glycero-3-phosphoethanolamine glycerophosphohydrolase, EC 3.1.4.2, 3.1.4.46
   H2O + Glycerophosphoethanolamine → H+ + Glycerol-3-phosphate + Aminoethanol  (cytosol)
   Genes: TX73_RS16225

25. ethanolamine ammonia-lyase (acetaldehyde-forming), EC 4.3.1.7
   Aminoethanol → NH3 + Acetaldehyde  (cytosol)
   Genes: TX73_RS19405 or TX73_RS19415

26. Phosphatidylserine decarboxylase_LN, EC 4.1.1.65
   100 H+ + ps_BS → 100 CO2 + Phosphatidylethanolamine  (cytosol)
   Genes: TX73_RS10340

Genes: TX73_RS01320, TX73_RS19405, TX73_RS19415, TX73_RS22860, TX73_RS16225, TX73_RS01740, TX73_RS06705, TX73_RS15115, TX73_RS06005, TX73_RS15780, TX73_RS10340, TX73_RS13850, TX73_RS16130, TX73_RS24595, TX73_RS10345